One subsystem of Model Exported from COBRA Toolbox (anvasquezre/cobrapy_pipeline), a genome-scale metabolic model of an organism or community that the file does not name: 6 reactions.
The model file names no subsystems; reactions are grouped by the subsystem or pathway that their identifiers have in BiGG, VMH, KEGG or MetaCyc, so a group may be only a fragment of its pathway.

1. Isocitrate lyase, EC 4.1.3.1
   Isocitrate -> Glyoxylate + Succinate  (cytoplasm)

2. Malate synthase, EC 2.3.3.9
   Acetyl-CoA + Glyoxylate + H2O -> CoA + L-Malate  (cytoplasm)

3. Malic enzyme (NAD), EC 1.1.1.38, 1.1.1.39
   L-Malate + NAD+ -> CO2 + H+ + NADH + Pyruvate  (cytoplasm)

4. Malic enzyme (NADP), EC 1.1.1.40
   L-Malate + NADP+ -> CO2 + H+ + NADPH + Pyruvate  (cytoplasm)

5. Phosphoenolpyruvate carboxylase, EC 4.1.1.31
   CO2 + H2O + Phosphoenolpyruvate -> Oxaloacetate + Phosphate  (cytoplasm)

6. Phosphoenolpyruvate carboxykinase, EC 4.1.1.49
   ATP + Oxaloacetate -> ADP + CO2 + Phosphoenolpyruvate  (cytoplasm)

Subsystem: Anaplerotic Reactions